Tropane, piperidine and pyridine alkaloid biosynthesis in Corynebacterium ulcerans (strain BR-AD22)
Subsystem of Path2Models BMID000000141648, a genome-scale metabolic model of Corynebacterium ulcerans (strain BR-AD22). It holds 2 reactions and 5 genes.
The model assigns no subsystems; reactions are grouped by the KEGG pathway of their KEGG reaction, so a group may be only a fragment of its pathway. Arrows are two-way because the pipeline did not curate directions.

- 2-oxoglutarate + L-phenylalanine <-> keto-phenylpyruvate + L-glutamate in the intracellular. L-Phenylalanine:2-oxoglutarate aminotransferase (EC 2.6.1.1, 2.6.1.24, 2.6.1.42, 2.6.1.5, 2.6.1.57, 2.6.1.58, 2.6.1.60, 2.6.1.7, 2.6.1.9), encoded by CULC22_00165 or CULC22_01479 or CULC22_01593 or MetaCyc_GHG6_851_MONOMER or MetaCyc_GHG6_2202_MONOMER. KEGG R00694.
- pyruvate + L-phenylalanine <-> keto-phenylpyruvate + L-alanine zwitterion in the intracellular. L-phenylalanine:pyruvate aminotransferase (EC 2.6.1.58), encoded by CULC22_00165 or CULC22_01479 or CULC22_01593. KEGG R00692.